# Fructose Metabolism (PW456948)

Organism: Escherichia coli S88
Category: Metabolic
Propagated by homology from PW000913

## Summary
Fructose metabolism begins with the transport of Beta-D-fructofuranose through a fructose PTS permease, resulting in a Beta-D-fructofuranose 1-phosphate. This compound is phosphorylated by an ATP driven 1-phosphofructokinase resulting in a fructose 1,6-biphosphate. This compound can either react with a fructose bisphosphate aldolase class 1 resulting in D-glyceraldehyde 3-phosphate and a dihydroxyacetone phosphate or through a fructose biphosphate aldolase class 2 resulting in a D-glyceraldehyde 3-phosphate. This compound can then either react in a reversible triosephosphate isomerase resulting in a dihydroxyacetone phosphate or react with a phosphate through a NAD dependent Glyceraldehyde 3-phosphate dehydrogenase resulting in a glyceric acid 1,3-biphosphate. This compound is desphosphorylated by a phosphoglycerate kinase resulting in a 3-phosphoglyceric acid.This compound in turn can either react with a 2,3-bisphosphoglycerate-independent phosphoglycerate mutase or a 2,3-bisphosphoglycerate-independent phosphoglycerate mutase resulting in a 2-phospho-D-glyceric acid. This compound interacts with an enolase resulting in a phosphoenolpyruvic acid and water. Phosphoenolpyruvic acid can react either through a AMP driven phosphoenoylpyruvate synthase or a ADP driven pyruvate kinase protein complex resulting in a pyruvic acid. Pyruvic acid reacts with CoA through a NAD driven pyruvate dehydrogenase complex resulting in a carbon dioxide and a Acetyl-CoA which gets incorporated into the TCA cycle pathway.